One subsystem of GCF_964246375.1 (pascalaldo/bigg_models_data), a genome-scale metabolic model of an organism or community that the file does not name: 3 reactions and 3 genes.
The model file names no subsystems; reactions are grouped by the subsystem or pathway that their identifiers have in BiGG, VMH, KEGG or MetaCyc, so a group may be only a fragment of its pathway.

reaction | equation | compartment | EC | gene rule | PMID
Myo-inositol 1-phosphatase | H2O + 1D-myo-Inositol 1-phosphate => Myo-Inositol + Phosphate | cytosol | - | CLOINNGCF_964246375_06465 | -
UDP-N-acetylglucosamine diphosphorylase | N-Acetyl-D-glucosamine 1-phosphate + UTP + H+ => Diphosphate + UDP-N-acetyl-D-glucosamine | cytosol | - | CLOINNGCF_964246375_06680 | -
UDP-N-acetylglucosamine 1-carboxyvinyltransferase | Phosphoenolpyruvate + UDP-N-acetyl-D-glucosamine => Phosphate + UDP-N-acetyl-3-O-(1-carboxyvinyl)-D-glucosamine | cytosol | - | CLOINNGCF_964246375_22195 | -

Subsystem: Cell Wall/Membrane/Envelope Metabolism